A KEGG organism pathway
Organism: Burkholderia pseudomallei NCTC 13179 (Prokaryotes > Bacteria > Betaproteobacteria > Burkholderia) (part 3 of 3)
Derived from the reference map by orthology, which does not show that the pathway is active here.

Further reactions:
Phosphatidylethanolamine <=> 1,2-Diacyl-sn-glycerol. Phosphatidylethanolamine + H2O <=> 1,2-Diacyl-sn-glycerol + Ethanolamine phosphate (R02052, EC 3.1.4.3). Catalysed by phospholipase C: BBK_1125, BBK_2553, BBK_3373, BBK_5201, BBK_5785.
Phosphatidylethanolamine <=> Phosphatidyl-N-methylethanolamine. S-Adenosyl-L-methionine + Phosphatidylethanolamine <=> S-Adenosyl-L-homocysteine + Phosphatidyl-N-methylethanolamine (R02056, EC 2.1.1.17). Catalysed by phosphatidylethanolamine/phosphatidyl-N-methylethanolamine N-methyltransferase: BBK_2421.
Phosphatidyl-N-methylethanolamine <=> Phosphatidyl-N-dimethylethanolamine. S-Adenosyl-L-methionine + Phosphatidyl-N-methylethanolamine <=> S-Adenosyl-L-homocysteine + Phosphatidyl-N-dimethylethanolamine (R03424, EC 2.1.1.71). Catalysed by phosphatidylethanolamine/phosphatidyl-N-methylethanolamine N-methyltransferase: BBK_2421.
Phosphatidyl-N-dimethylethanolamine <=> Phosphatidylcholine. S-Adenosyl-L-methionine + Phosphatidyl-N-dimethylethanolamine <=> S-Adenosyl-L-homocysteine + Phosphatidylcholine (R01320, EC 2.1.1.71). Catalysed by phosphatidylethanolamine/phosphatidyl-N-methylethanolamine N-methyltransferase: BBK_2421.
ADP <=> ATP. ATP + NDP <=> ADP + Nucleoside triphosphate (R00331, EC 2.7.4.6). Catalysed by nucleoside-diphosphate kinase: BBK_3007.
L-Glutamate 5-semialdehyde <=> L-Glutamyl 5-phosphate. L-Glutamate 5-semialdehyde + Orthophosphate + NADP+ <=> L-Glutamyl 5-phosphate + NADPH + H+ (R03313, EC 1.2.1.41). Catalysed by glutamate-5-semialdehyde dehydrogenase: proA (BBK_1987).
N-Acetyl-L-glutamate 5-semialdehyde <=> N-Acetyl-L-glutamate 5-phosphate. N-Acetyl-L-glutamate 5-semialdehyde + Orthophosphate + NADP+ <=> N-Acetyl-L-glutamate 5-phosphate + NADPH + H+ (R03443, EC 1.2.1.38). Catalysed by N-acetyl-gamma-glutamyl-phosphate reductase: argC (BBK_1615).
S-Adenosylmethioninamine + Putrescine <=> Spermidine. S-Adenosylmethioninamine + Putrescine <=> 5'-Methylthioadenosine + Spermidine (R01920, EC 2.5.1.16). Catalysed by spermidine synthase: BBK_1968, BBK_5960.
sn-Glycerol 3-phosphate <=> Glycerone phosphate. sn-Glycerol 3-phosphate + NAD+ <=> Glycerone phosphate + NADH + H+ (R00842, EC 1.1.1.94). Catalysed by glycerol-3-phosphate dehydrogenase (NAD(P)+): BBK_1016.
sn-Glycerol 3-phosphate <=> Glycerone phosphate. sn-Glycerol 3-phosphate + NADP+ <=> Glycerone phosphate + NADPH + H+ (R00844, EC 1.1.1.94). Catalysed by glycerol-3-phosphate dehydrogenase (NAD(P)+): BBK_1016.
sn-Glycerol 3-phosphate <=> Glycerone phosphate. sn-Glycerol 3-phosphate + FAD <=> Glycerone phosphate + FADH2 (R00848, EC 1.1.5.3). Catalysed by glycerol-3-phosphate dehydrogenase: BBK_797.
sn-Glycerol 3-phosphate <=> 1-Acyl-sn-glycerol 3-phosphate. Acyl phosphate + sn-Glycerol 3-phosphate <=> 1-Acyl-sn-glycerol 3-phosphate + Orthophosphate (R12241, EC 2.3.1.275). Catalysed by acyl phosphate:glycerol-3-phosphate acyltransferase: plsY (BBK_640).
D-Ribulose 5-phosphate <=> D-Xylulose 5-phosphate (R01529, EC 5.1.3.1). Catalysed by ribulose-phosphate 3-epimerase: rpe (BBK_1864).
2-Polyprenyl-6-methoxyphenol <=> 2-Polyprenyl-6-methoxy-1,4-benzoquinone. 2-Polyprenyl-6-methoxyphenol + Oxygen <=> 2-Polyprenyl-6-methoxy-1,4-benzoquinone + H2O (R08773, EC 1.14.13.-). Catalysed by 2-octaprenyl-6-methoxyphenol hydroxylase: BBK_2031.
2-Polyprenyl-6-methoxy-1,4-benzoquinone <=> 2-Polyprenyl-3-methyl-6-methoxy-1,4-benzoquinone. 2-Polyprenyl-6-methoxy-1,4-benzoquinone + S-Adenosyl-L-methionine <=> 2-Polyprenyl-3-methyl-6-methoxy-1,4-benzoquinone + S-Adenosyl-L-homocysteine (R08774). Catalysed by demethylmenaquinone methyltransferase / 2-methoxy-6-polyprenyl-1,4-benzoquinol methylase: BBK_848.
2-Polyprenyl-3-methyl-6-methoxy-1,4-benzoquinone <=> 2-Polyprenyl-3-methyl-5-hydroxy-6-methoxy-1,4-benzoquinone. 2-Polyprenyl-3-methyl-6-methoxy-1,4-benzoquinone + Reduced acceptor + Oxygen <=> 2-Polyprenyl-3-methyl-5-hydroxy-6-methoxy-1,4-benzoquinone + Acceptor + H2O (R08775, EC 1.14.13.-). Catalysed by 3-demethoxyubiquinol 3-hydroxylase: BBK_1883.
D-Fructose 6-phosphate <=> D-Fructose 1,6-bisphosphate. ATP + D-Fructose 6-phosphate <=> ADP + D-Fructose 1,6-bisphosphate (R00756, EC 2.7.1.11). Catalysed by 6-phosphofructokinase 2: BBK_4697.
D-Fructose 1,6-bisphosphate <=> Glycerone phosphate + D-Glyceraldehyde 3-phosphate (R01068, EC 4.1.2.13). Catalysed by fructose-bisphosphate aldolase, class II: fba (BBK_709).
D-Glyceraldehyde 3-phosphate <=> Glycerone phosphate (R01015, EC 5.3.1.1). Catalysed by triosephosphate isomerase (TIM): tpiA (BBK_325).
D-Glyceraldehyde 3-phosphate <=> 3-Phospho-D-glyceroyl phosphate. D-Glyceraldehyde 3-phosphate + Orthophosphate + NAD+ <=> 3-Phospho-D-glyceroyl phosphate + NADH + H+ (R01061, EC 1.2.1.12). Catalysed by glyceraldehyde 3-phosphate dehydrogenase (phosphorylating): gap (BBK_1970).
D-Glyceraldehyde 3-phosphate + D-Fructose 6-phosphate <=> D-Erythrose 4-phosphate + D-Xylulose 5-phosphate. D-Fructose 6-phosphate + D-Glyceraldehyde 3-phosphate <=> D-Erythrose 4-phosphate + D-Xylulose 5-phosphate (R01067, EC 2.2.1.1). Catalysed by transketolase: tkt (BBK_1969), BBK_2737, BBK_2738.
D-Glyceraldehyde 3-phosphate + Sedoheptulose 7-phosphate <=> D-Xylulose 5-phosphate + D-Ribose 5-phosphate. Sedoheptulose 7-phosphate + D-Glyceraldehyde 3-phosphate <=> D-Ribose 5-phosphate + D-Xylulose 5-phosphate (R01641, EC 2.2.1.1). Catalysed by transketolase: tkt, BBK_2737, BBK_2738.
D-Ribose 5-phosphate <=> 5-Phospho-alpha-D-ribose 1-diphosphate. ATP + D-Ribose 5-phosphate <=> AMP + 5-Phospho-alpha-D-ribose 1-diphosphate (R01049, EC 2.7.6.1). Catalysed by ribose-phosphate pyrophosphokinase: prs (BBK_939).
D-Ribose 5-phosphate <=> D-Ribulose 5-phosphate (R01056, EC 5.3.1.6). Catalysed by ribose 5-phosphate isomerase A: rpiA (BBK_3366); ribose 5-phosphate isomerase B: rpiB (BBK_5454).
D-Glyceraldehyde 3-phosphate + Sedoheptulose 7-phosphate <=> D-Erythrose 4-phosphate + D-Fructose 6-phosphate. Sedoheptulose 7-phosphate + D-Glyceraldehyde 3-phosphate <=> D-Erythrose 4-phosphate + D-Fructose 6-phosphate (R08575, EC 2.2.1.2). Catalysed by transaldolase: tal (BBK_421).
D-Fructose 6-phosphate <=> D-Fructose 1,6-bisphosphate. D-Fructose 1,6-bisphosphate + H2O <=> D-Fructose 6-phosphate + Orthophosphate (R00762, EC 3.1.3.11). Catalysed by fructose-1,6-bisphosphatase I: BBK_2397.
L-2-Aminoadipate <=> 2-Oxoadipate. L-2-Aminoadipate + 2-Oxoglutarate <=> 2-Oxoadipate + L-Glutamate (R01939, EC 2.6.1.39). Catalysed by 2-aminoadipate transaminase: BBK_4077, BBK_432.
2-Oxoadipate <=> Glutaryl-CoA. 2-Oxoadipate + CoA + NAD+ <=> Glutaryl-CoA + CO2 + NADH + H+ (R01933, EC 1.2.1.-). Catalysed by dihydrolipoyl dehydrogenase: lpdA; 2-oxoglutarate dehydrogenase E2 component (dihydrolipoamide succinyltransferase): sucB.
Glutaryl-CoA <=> Crotonoyl-CoA. Glutaryl-CoA + Electron-transferring flavoprotein <=> Crotonoyl-CoA + Reduced electron-transferring flavoprotein + CO2 (R02488, EC 1.3.8.6). Catalysed by glutaryl-CoA dehydrogenase: BBK_2185.
Indole <=> L-Tryptophan. L-Serine + Indole <=> L-Tryptophan + H2O (R00674, EC 4.2.1.20). Catalysed by tryptophan synthase alpha chain: trpA; tryptophan synthase beta chain: trpB.
Urea <=> Urea-1-carboxylate. ATP + Urea + HCO3- <=> ADP + Orthophosphate + Urea-1-carboxylate (R00774, EC 6.3.4.6). Catalysed by urea/guanidine carboxylase: BBK_5389.
L-Arginine <=> L-Citrulline. L-Arginine + H2O <=> L-Citrulline + Ammonia (R00552, EC 3.5.3.6). Catalysed by arginine deiminase: arcA (BBK_3228).
L-Arginine <=> Agmatine. L-Arginine <=> Agmatine + CO2 (R00566, EC 4.1.1.19). Catalysed by arginine decarboxylase: BBK_513.
Agmatine <=> Putrescine. Agmatine + H2O <=> Putrescine + Urea (R01157, EC 3.5.3.11). Catalysed by agmatinase: speB (BBK_5680).
Isocitrate <=> Oxalosuccinate. Isocitrate + NADP+ <=> Oxalosuccinate + NADPH + H+ (R01899, EC 1.1.1.42). Catalysed by isocitrate dehydrogenase: icd (BBK_608).
Oxalosuccinate <=> 2-Oxoglutarate. Oxalosuccinate <=> 2-Oxoglutarate + CO2 (R00268, EC 1.1.1.42). Catalysed by isocitrate dehydrogenase: icd.
(S)-Malate <=> Fumarate. (S)-Malate <=> Fumarate + H2O (R01082, EC 4.2.1.2). Catalysed by fumarate hydratase, class I: BBK_5592; fumarate hydratase, class II: fumC (BBK_2481).
D-Glucose 1-phosphate <=> alpha-D-Glucose 6-phosphate (R00959, EC 5.4.2.2). Catalysed by phosphomannomutase / phosphoglucomutase: BBK_2278.
alpha-D-Glucose 6-phosphate <=> beta-D-Glucose 6-phosphate (R02739, EC 5.3.1.9). Catalysed by glucose-6-phosphate isomerase: BBK_2908.
beta-D-Glucose 6-phosphate <=> D-Glucono-1,5-lactone 6-phosphate. beta-D-Glucose 6-phosphate + NADP+ <=> D-Glucono-1,5-lactone 6-phosphate + NADPH + H+ (R02736, EC 1.1.1.363, 1.1.1.49). Catalysed by glucose-6-phosphate 1-dehydrogenase: zwf (BBK_2340).
D-Glucono-1,5-lactone 6-phosphate <=> 6-Phospho-D-gluconate. D-Glucono-1,5-lactone 6-phosphate + H2O <=> 6-Phospho-D-gluconate (R02035, EC 3.1.1.31). Catalysed by 6-phosphogluconolactonase: BBK_2339; 6-phosphogluconolactonase: BBK_407.
6-Phospho-D-gluconate <=> D-Ribulose 5-phosphate. 6-Phospho-D-gluconate + NADP+ <=> D-Ribulose 5-phosphate + CO2 + NADPH + H+ (R01528, EC 1.1.1.44). Catalysed by 6-phosphogluconate dehydrogenase: gnd (BBK_4471).
6-Phospho-D-gluconate <=> D-Ribulose 5-phosphate. 6-Phospho-D-gluconate + NAD+ <=> D-Ribulose 5-phosphate + CO2 + NADH + H+ (R10221, EC 1.1.1.343). Catalysed by 6-phosphogluconate dehydrogenase: gnd.
beta-D-Glucose 6-phosphate <=> D-Glucono-1,5-lactone 6-phosphate. beta-D-Glucose 6-phosphate + NAD+ <=> D-Glucono-1,5-lactone 6-phosphate + NADH + H+ (R10907, EC 1.1.1.363). Catalysed by glucose-6-phosphate 1-dehydrogenase: zwf.
alpha-D-Glucose 6-phosphate <=> beta-D-Fructose 6-phosphate (R02740, EC 5.3.1.9). Catalysed by glucose-6-phosphate isomerase: BBK_2908.
alpha-D-Glucose 6-phosphate <=> D-Fructose 6-phosphate (R13199, EC 5.3.1.9). Catalysed by glucose-6-phosphate isomerase: BBK_2908.
D-Glucose 1-phosphate <=> D-Glucose 6-phosphate (R08639, EC 5.4.2.2). Catalysed by phosphomannomutase / phosphoglucomutase: BBK_2278.
D-Glucose 6-phosphate <=> D-Glucose. ATP + D-Glucose <=> ADP + D-Glucose 6-phosphate (R00299, EC 2.7.1.2). Catalysed by glucokinase: glk (BBK_2338).
D-Glucose <=> D-Glucono-1,5-lactone. D-Glucose + Quinone <=> D-Glucono-1,5-lactone + Hydroquinone (R00305, EC 1.1.5.9). Catalysed by glucose dehydrogenase: BBK_3457.
D-Glucono-1,5-lactone <=> D-Gluconic acid. D-Glucono-1,5-lactone + H2O <=> D-Gluconic acid (R01519, EC 3.1.1.17). Catalysed by gluconolactonase: BBK_5174.
D-Gluconic acid <=> 6-Phospho-D-gluconate. ATP + D-Gluconic acid <=> ADP + 6-Phospho-D-gluconate (R01737, EC 2.7.1.12). Catalysed by gluconokinase: BBK_1993.
D-Glucose 6-phosphate <=> D-Fructose 6-phosphate (R00771, EC 5.3.1.9). Catalysed by glucose-6-phosphate isomerase: BBK_2908.
1D-myo-Inositol 3-phosphate <=> myo-Inositol. 1D-myo-Inositol 3-phosphate + H2O <=> myo-Inositol + Orthophosphate (R01187, EC 3.1.3.25). Catalysed by myo-inositol-1(or 4)-monophosphatase: BBK_2708.
myo-Inositol <=> 2,4,6/3,5-Pentahydroxycyclohexanone. myo-Inositol + NAD+ <=> 2,4,6/3,5-Pentahydroxycyclohexanone + NADH + H+ (R01183, EC 1.1.1.18). Catalysed by myo-inositol 2-dehydrogenase / D-chiro-inositol 1-dehydrogenase: BBK_34, idhA (BBK_35).
Starch <=> D-Glucose 1-phosphate. Starch + Orthophosphate <=> Amylose + D-Glucose 1-phosphate (R02111, EC 2.4.1.1). Catalysed by 4-alpha-glucanotransferase: malQ (BBK_122).
Starch <=> Maltose + Dextrin. Starch <=> Dextrin + Maltose (R02112, EC 3.2.1.1). Catalysed by maltose alpha-D-glucosyltransferase / alpha-amylase: treS (BBK_118).
Maltodextrin <=> Maltose. Maltodextrin + H2O <=> Maltose (R11262, EC 3.2.1.1). Catalysed by maltose alpha-D-glucosyltransferase / alpha-amylase: treS.
alpha,alpha-Trehalose <=> D-Glucose. alpha,alpha-Trehalose + H2O <=> 2 D-Glucose (R00010, EC 3.2.1.28). Catalysed by alpha,alpha-trehalase: BBK_3819.
L-Homoserine <=> O-Succinyl-L-homoserine. Succinyl-CoA + L-Homoserine <=> CoA + O-Succinyl-L-homoserine (R01777, EC 2.3.1.46). Catalysed by homoserine O-acetyltransferase/O-succinyltransferase: metX (BBK_1274).
Succinate <=> Succinyl-CoA. ATP + Succinate + CoA <=> ADP + Orthophosphate + Succinyl-CoA (R00405, EC 6.2.1.5). Catalysed by succinyl-CoA synthetase alpha subunit: sucD (BBK_727); succinyl-CoA synthetase beta subunit: sucC (BBK_728).
Succinate <=> Fumarate. Quinone + Succinate <=> Hydroquinone + Fumarate (R02164, EC 1.3.5.1). Catalysed by succinate dehydrogenase flavoprotein subunit: sdhA (BBK_4437); succinate dehydrogenase iron-sulfur subunit: BBK_4436, BBK_5041; succinate dehydrogenase cytochrome b subunit: sdhC (BBK_4439); succinate dehydrogenase membrane anchor subunit: sdhD (BBK_4438).
Succinate <=> Succinyl-CoA. Succinyl-CoA + Acetate <=> Acetyl-CoA + Succinate (R10343, EC 2.8.3.18). Catalysed by succinyl-CoA:acetate CoA-transferase: BBK_5719.
L-Threonine <=> Glycine. L-Threonine <=> Glycine + Acetaldehyde (R00751, EC 4.1.2.48). Catalysed by threonine aldolase: ltaA (BBK_3198), ltaE (BBK_5435).
L-Threonine <=> 2-Oxobutanoate. L-Threonine <=> 2-Oxobutanoate + Ammonia (R00996, EC 4.3.1.19). Catalysed by threonine dehydratase: psdht, ilvA.
beta-Citronellol <=> (R)-(+)-Citronellal. beta-Citronellol + NAD+ <=> (R)-(+)-Citronellal + NADH + H+ (R10125, EC 1.1.1.-). Catalysed by citronellol/citronellal dehydrogenase: pecR (BBK_4781).
Penicillin <=> 6-Aminopenicillanate. Penicillin + H2O <=> Carboxylate + 6-Aminopenicillanate (R02170, EC 3.5.1.11). Catalysed by penicillin G amidase: BBK_3193, BBK_5394, BBK_753.
Penicillin <=> Penicilloic acid. Penicillin + H2O <=> Penicilloic acid (R06363, EC 3.5.2.6). Catalysed by beta-lactamase class A: blaCTX-M-27 (BBK_3489).
Fe-coproporphyrin III <=> Coproporphyrin III. Fe-coproporphyrin III + 2 H+ <=> Coproporphyrin III + Fe2+ (R11329, EC 4.99.1.9). Catalysed by protoporphyrin/coproporphyrin ferrochelatase: hemH.
Aminofructose 6-phosphate <=> Iminoerythrose 4-phosphate. Aminofructose 6-phosphate + D-Ribose 5-phosphate <=> Iminoerythrose 4-phosphate + Sedoheptulose 7-phosphate (R06590, EC 2.2.1.1). Catalysed by transketolase: tkt, BBK_2737, BBK_2738.
AMP <=> ADP. ATP + AMP <=> 2 ADP (R00127, EC 2.7.4.3). Catalysed by adenylate kinase: adk (BBK_630).
IMP <=> 1-(5'-Phosphoribosyl)-5-formamido-4-imidazolecarboxamide. IMP + H2O <=> 1-(5'-Phosphoribosyl)-5-formamido-4-imidazolecarboxamide (R01127, EC 3.5.4.10). Catalysed by phosphoribosylaminoimidazolecarboxamide formyltransferase / IMP cyclohydrolase: purH (BBK_2028).
IMP <=> Xanthosine 5'-phosphate. IMP + NAD+ + H2O <=> Xanthosine 5'-phosphate + NADH + H+ (R01130, EC 1.1.1.205). Catalysed by IMP dehydrogenase: guaB (BBK_2834).
Xanthosine 5'-phosphate <=> Xanthine. Xanthosine 5'-phosphate + Diphosphate <=> Xanthine + 5-Phospho-alpha-D-ribose 1-diphosphate (R02142, EC 2.4.2.8). Catalysed by hypoxanthine phosphoribosyltransferase: BBK_1924.
Xanthosine 5'-phosphate <=> Xanthosine. Xanthosine 5'-phosphate + H2O <=> Xanthosine + Orthophosphate (R02719, EC 3.1.3.5). Catalysed by 5'/3'-nucleotidase: surE (BBK_2999).
L-Asparagine <=> L-Aspartate. L-Asparagine + H2O <=> L-Aspartate + Ammonia (R00485, EC 3.5.1.1). Catalysed by L-asparaginase: ansA (BBK_2945), ansA (BBK_4822); L-asparaginase / beta-aspartyl-peptidase: iaaA (BBK_5790).
Sulfate <=> Adenylyl sulfate. ATP + Sulfate <=> Diphosphate + Adenylyl sulfate (R00529, EC 2.7.7.4). Catalysed by sulfate adenylyltransferase subunit 1: cysN (BBK_557); sulfate adenylyltransferase subunit 2: cysD (BBK_558).
L-Asparagine <=> L-Aspartate. ATP + L-Aspartate + L-Glutamine + H2O <=> AMP + Diphosphate + L-Asparagine + L-Glutamate (R00578, EC 6.3.5.4). Catalysed by asparagine synthase (glutamine-hydrolysing): asnB (BBK_3813), asnB (BBK_5355), asnB (BBK_803).
N-Acetylornithine <=> L-Ornithine. N-Acetylornithine + H2O <=> Acetate + L-Ornithine (R00669, EC 3.5.1.16). Catalysed by acetylornithine deacetylase: argE (BBK_2866).
Ethanol <=> Acetaldehyde. Ethanol + NADP+ <=> Acetaldehyde + NADPH + H+ (R00746, EC 1.1.1.2). Catalysed by alcohol dehydrogenase (NADP+): BBK_1279.
Ethanol <=> Acetaldehyde. Ethanol + NAD+ <=> Acetaldehyde + NADH + H+ (R00754, EC 1.1.1.1). Catalysed by S-(hydroxymethyl)glutathione dehydrogenase / alcohol dehydrogenase: BBK_687; alcohol dehydrogenase, propanol-preferring: BBK_4656, BBK_4684; alcohol dehydrogenase: BBK_3120.
5-Phosphoribosylamine <=> 5-Phospho-alpha-D-ribose 1-diphosphate. 5-Phosphoribosylamine + Diphosphate + L-Glutamate <=> L-Glutamine + 5-Phospho-alpha-D-ribose 1-diphosphate + H2O (R01072, EC 2.4.2.14). Catalysed by amidophosphoribosyltransferase: purF (BBK_4409).
L-Leucine <=> 4-Methyl-2-oxopentanoate. L-Leucine + 2-Oxoglutarate <=> 4-Methyl-2-oxopentanoate + L-Glutamate (R01090, EC 2.6.1.42). Catalysed by branched-chain amino acid aminotransferase: ilvE.
Butanoyl-CoA <=> Crotonoyl-CoA. Butanoyl-CoA + NAD+ <=> Crotonoyl-CoA + NADH + H+ (R01171, EC 1.3.1.44). Catalysed by enoyl-[acyl-carrier protein] reductase / trans-2-enoyl-CoA reductase (NAD+): BBK_66.
Butanoyl-CoA <=> Crotonoyl-CoA. Butanoyl-CoA + FAD <=> FADH2 + Crotonoyl-CoA (R01175, EC 1.3.8.7). Catalysed by acyl-CoA dehydrogenase: BBK_299, BBK_4591, BBK_4780, BBK_871, BBK_979.
alpha-D-Glucose <=> beta-D-Glucose (R01602, EC 5.1.3.3). Catalysed by aldose 1-epimerase: BBK_1958.
beta-D-Glucose <=> beta-D-Glucose 6-phosphate. ATP + beta-D-Glucose <=> ADP + beta-D-Glucose 6-phosphate (R01600, EC 2.7.1.2). Catalysed by glucokinase: glk.
Apo-[acyl-carrier protein] <=> Acyl-carrier protein. CoA + Apo-[acyl-carrier protein] <=> Adenosine 3',5'-bisphosphate + Acyl-carrier protein (R01625, EC 2.7.8.7). Catalysed by holo-[acyl-carrier protein] synthase: acpS (BBK_2528).
alpha-D-Glucose <=> alpha-D-Glucose 6-phosphate. ATP + alpha-D-Glucose <=> ADP + alpha-D-Glucose 6-phosphate (R01786, EC 2.7.1.2). Catalysed by glucokinase: glk.
(S)-3-Hydroxybutanoyl-CoA <=> Acetoacetyl-CoA. (S)-3-Hydroxybutanoyl-CoA + NAD+ <=> Acetoacetyl-CoA + NADH + H+ (R01975, EC 1.1.1.35). Catalysed by 3-hydroxyacyl-CoA dehydrogenase / enoyl-CoA hydratase / 3-hydroxybutyryl-CoA epimerase: BBK_1369.
N-Acetylornithine <=> N-Acetyl-L-glutamate 5-semialdehyde. N-Acetylornithine + 2-Oxoglutarate <=> N-Acetyl-L-glutamate 5-semialdehyde + L-Glutamate (R02283, EC 2.6.1.11). Catalysed by acetylornithine/N-succinyldiaminopimelate aminotransferase: argD (BBK_576).
Prunasin <=> Mandelonitrile. Prunasin + H2O <=> Mandelonitrile + D-Glucose (R02558, EC 3.2.1.21). Catalysed by beta-glucosidase: BBK_4315.
Prunasin <=> Amygdalin. Prunasin + D-Glucose <=> Amygdalin + H2O (R02985, EC 3.2.1.21). Catalysed by beta-glucosidase: BBK_4315.
(S)-3-Hydroxybutanoyl-CoA <=> Crotonoyl-CoA. (S)-3-Hydroxybutanoyl-CoA <=> Crotonoyl-CoA + H2O (R03026, EC 4.2.1.17). Catalysed by enoyl-CoA hydratase: BBK_1873; 3-hydroxyacyl-CoA dehydrogenase / enoyl-CoA hydratase / 3-hydroxybutyryl-CoA epimerase: BBK_1369.
(S)-2-Methylbutanoyl-CoA <=> 2-Methylbut-2-enoyl-CoA. (S)-2-Methylbutanoyl-CoA + Acceptor <=> 2-Methylbut-2-enoyl-CoA + Reduced acceptor (R03172, EC 1.3.8.7). Catalysed by acyl-CoA dehydrogenase: BBK_299, BBK_4591, BBK_4780, BBK_871, BBK_979.
Links (S)-2-Methylbutanoyl-CoA and CoA. (S)-2-Methylbutanoyl-CoA + Enzyme N6-(dihydrolipoyl)lysine <=> CoA + [Dihydrolipoyllysine-residue (2-methylpropanoyl)transferase] S-(2-methylbutanoyl)dihydrolipoyllysine (R03174, EC 2.3.1.168). Catalysed by 2-oxoisovalerate dehydrogenase E2 component (dihydrolipoyl transacylase): bkdB (BBK_5051).
(S,S)-Butane-2,3-diol <=> (S)-Acetoin. (S,S)-Butane-2,3-diol + NAD+ <=> (S)-Acetoin + NADH + H+ (R03707, EC 1.1.1.76). Catalysed by meso-butanediol dehydrogenase / (S,S)-butanediol dehydrogenase / diacetyl reductase: BBK_1378.
5-Phosphoribosylamine <=> 5'-Phosphoribosylglycinamide. ATP + 5-Phosphoribosylamine + Glycine <=> ADP + Orthophosphate + 5'-Phosphoribosylglycinamide (R04144, EC 6.3.4.13). Catalysed by phosphoribosylamine---glycine ligase: purD (BBK_371).
5'-Phosphoribosylglycinamide <=> 5'-Phosphoribosyl-N-formylglycinamide. 10-Formyltetrahydrofolate + 5'-Phosphoribosylglycinamide <=> Tetrahydrofolate + 5'-Phosphoribosyl-N-formylglycinamide (R04325, EC 2.1.2.2). Catalysed by phosphoribosylglycinamide formyltransferase 1: purN (BBK_595).
5'-Phosphoribosyl-N-formylglycinamide <=> 2-(Formamido)-N1-(5'-phosphoribosyl)acetamidine. ATP + 5'-Phosphoribosyl-N-formylglycinamide + L-Glutamine + H2O <=> ADP + Orthophosphate + 2-(Formamido)-N1-(5'-phosphoribosyl)acetamidine + L-Glutamate (R04463, EC 6.3.5.3). Catalysed by phosphoribosylformylglycinamidine synthase: purL (BBK_2911).
2-(Formamido)-N1-(5'-phosphoribosyl)acetamidine <=> Aminoimidazole ribotide. ATP + 2-(Formamido)-N1-(5'-phosphoribosyl)acetamidine <=> ADP + Orthophosphate + Aminoimidazole ribotide (R04208, EC 6.3.3.1). Catalysed by phosphoribosylformylglycinamidine cyclo-ligase: purM (BBK_2112).
Aminoimidazole ribotide <=> 5-Carboxyamino-1-(5-phospho-D-ribosyl)imidazole. ATP + Aminoimidazole ribotide + HCO3- <=> ADP + Orthophosphate + 5-Carboxyamino-1-(5-phospho-D-ribosyl)imidazole (R07404, EC 6.3.4.18). Catalysed by 5-(carboxyamino)imidazole ribonucleotide synthase: purK (BBK_706).
5-Carboxyamino-1-(5-phospho-D-ribosyl)imidazole <=> 1-(5-Phospho-D-ribosyl)-5-amino-4-imidazolecarboxylate (R07405, EC 5.4.99.18). Catalysed by 5-(carboxyamino)imidazole ribonucleotide mutase: purE (BBK_707).
1-(5-Phospho-D-ribosyl)-5-amino-4-imidazolecarboxylate <=> 1-(5'-Phosphoribosyl)-5-amino-4-(N-succinocarboxamide)-imidazole. ATP + 1-(5-Phospho-D-ribosyl)-5-amino-4-imidazolecarboxylate + L-Aspartate <=> ADP + Orthophosphate + 1-(5'-Phosphoribosyl)-5-amino-4-(N-succinocarboxamide)-imidazole (R04591, EC 6.3.2.6). Catalysed by phosphoribosylaminoimidazole-succinocarboxamide synthase: purC (BBK_708).
1-(5'-Phosphoribosyl)-5-amino-4-(N-succinocarboxamide)-imidazole <=> 1-(5'-Phosphoribosyl)-5-amino-4-imidazolecarboxamide. 1-(5'-Phosphoribosyl)-5-amino-4-(N-succinocarboxamide)-imidazole <=> Fumarate + 1-(5'-Phosphoribosyl)-5-amino-4-imidazolecarboxamide (R04559, EC 4.3.2.2). Catalysed by adenylosuccinate lyase: purB (BBK_1994).
1-(5'-Phosphoribosyl)-5-amino-4-imidazolecarboxamide <=> 1-(5'-Phosphoribosyl)-5-formamido-4-imidazolecarboxamide. 10-Formyltetrahydrofolate + 1-(5'-Phosphoribosyl)-5-amino-4-imidazolecarboxamide <=> Tetrahydrofolate + 1-(5'-Phosphoribosyl)-5-formamido-4-imidazolecarboxamide (R04560, EC 2.1.2.3). Catalysed by phosphoribosylaminoimidazolecarboxamide formyltransferase / IMP cyclohydrolase: purH.
5'-Phosphoribosylglycinamide <=> 5'-Phosphoribosyl-N-formylglycinamide. Formate + ATP + 5'-Phosphoribosylglycinamide <=> ADP + Orthophosphate + 5'-Phosphoribosyl-N-formylglycinamide (R06974, EC 6.3.1.21). Catalysed by phosphoribosylglycinamide formyltransferase 2: purT (BBK_404).
(2S,3S)-3-Hydroxy-2-methylbutanoyl-CoA <=> 2-Methylacetoacetyl-CoA. (2S,3S)-3-Hydroxy-2-methylbutanoyl-CoA + NAD+ <=> 2-Methylacetoacetyl-CoA + NADH + H+ (R04203, EC 1.1.1.35). Catalysed by 3-hydroxyacyl-CoA dehydrogenase / enoyl-CoA hydratase / 3-hydroxybutyryl-CoA epimerase: BBK_1369.
(2S,3S)-3-Hydroxy-2-methylbutanoyl-CoA <=> 2-Methylbut-2-enoyl-CoA. (2S,3S)-3-Hydroxy-2-methylbutanoyl-CoA <=> 2-Methylbut-2-enoyl-CoA + H2O (R04204, EC 4.2.1.17). Catalysed by enoyl-CoA hydratase: BBK_1873; 3-hydroxyacyl-CoA dehydrogenase / enoyl-CoA hydratase / 3-hydroxybutyryl-CoA epimerase: BBK_1369.
2-Octaprenyl-6-methoxy-1,4-benzoquinone <=> 2-Octaprenyl-3-methyl-6-methoxy-1,4-benzoquinone. 2-Octaprenyl-6-methoxy-1,4-benzoquinone + S-Adenosyl-L-methionine <=> 2-Octaprenyl-3-methyl-6-methoxy-1,4-benzoquinone + S-Adenosyl-L-homocysteine (R04990). Catalysed by demethylmenaquinone methyltransferase / 2-methoxy-6-polyprenyl-1,4-benzoquinol methylase: BBK_848.
2-Octaprenyl-3-methyl-5-hydroxy-6-methoxy-1,4-benzoquinone <=> Ubiquinone-8. 2-Octaprenyl-3-methyl-5-hydroxy-6-methoxy-1,4-benzoquinone + S-Adenosyl-L-methionine <=> Ubiquinone-8 + S-Adenosyl-L-homocysteine (R05614, EC 2.1.1.64). Catalysed by 2-polyprenyl-6-hydroxyphenyl methylase / 3-demethylubiquinone-9 3-methyltransferase: ubiG.
Diplopterol <=> Squalene. Squalene + H2O <=> Diplopterol (R07323, EC 4.2.1.129). Catalysed by squalene-hopene/tetraprenyl-beta-curcumene cyclase: shc (BBK_5125).
Ethanol <=> Acetaldehyde. Ethanol + Ubiquinone <=> Acetaldehyde + Ubiquinol (R09479, EC 1.1.5.5). Catalysed by alcohol dehydrogenase (quinone), cytochrome c subunit: adhB (BBK_765).
meso-2,3-Butanediol <=> (R)-Acetoin. meso-2,3-Butanediol + NAD+ <=> (R)-Acetoin + NADH + H+ (R10505, EC 1.1.1.-). Catalysed by meso-butanediol dehydrogenase / (S,S)-butanediol dehydrogenase / diacetyl reductase: BBK_1378.
UDP-glucose <=> D-Glucose 1-phosphate. UTP + D-Glucose 1-phosphate <=> Diphosphate + UDP-glucose (R00289, EC 2.7.7.9). Catalysed by UTP--glucose-1-phosphate uridylyltransferase: galU (BBK_2163), galU (BBK_27), galU (BBK_4398).
D-Fructose <=> D-Fructose 6-phosphate. ATP + D-Fructose <=> ADP + D-Fructose 6-phosphate (R00760, EC 2.7.1.4). Catalysed by fructokinase: BBK_1144, BBK_679.
UDP-glucose <=> alpha,alpha'-Trehalose 6-phosphate. UDP-glucose + alpha-D-Glucose 6-phosphate <=> UDP + alpha,alpha'-Trehalose 6-phosphate (R02737, EC 2.4.1.15). Catalysed by trehalose 6-phosphate synthase: otsA (BBK_2546), otsA (BBK_475).
alpha,alpha'-Trehalose 6-phosphate <=> alpha,alpha-Trehalose. alpha,alpha'-Trehalose 6-phosphate + H2O <=> alpha,alpha-Trehalose + Orthophosphate (R02778, EC 3.1.3.12). Catalysed by trehalose 6-phosphate phosphatase: otsB (BBK_2545).
(S)-3-Methyl-2-oxopentanoic acid + Enzyme N6-(lipoyl)lysine <=> [Dihydrolipoyllysine-residue (2-methylpropanoyl)transferase] S-(2-methylbutanoyl)dihydrolipoyllysine + CO2 (R04225, EC 1.2.4.4). Catalysed by 2-oxoisovalerate dehydrogenase E1 component subunit alpha: bkdA1 (BBK_5053); 2-oxoisovalerate dehydrogenase E1 component subunit beta: bkdA2 (BBK_5052).
Prephytoene diphosphate <=> all-trans-Phytoene + Diphosphate (R07270, EC 2.5.1.32). Catalysed by 15-cis-phytoene synthase: hpnD.
Enzyme N6-(dihydrolipoyl)lysine + NAD+ <=> Enzyme N6-(lipoyl)lysine + NADH + H+ (R07618, EC 1.8.1.4). Catalysed by dihydrolipoyl dehydrogenase: lpdA.
(2E)-3-(4-Hydroxyphenyl)-2-isocyanoprop-2-enoate <=> Paerucumarin (R12884). Catalysed by paerucumarin biosynthesis protein PvcC: hpaB (BBK_5354).

Other genes on the map:
plsX (BBK_2510): plsX: fatty acid/phospholipid synthesis protein PlsX [K03621; EC 2.3.1.274]
polS (BBK_680): sorbitol dehydrogenase [K08261; EC 1.1.99.21, 1.1.99.22]
BBK_3263: FAD-NAD(P)-binding family protein [K10531; EC 1.14.13.195, 1.14.13.196]
aguB (BBK_1322): N-carbamoylputrescine amidase [K12251; EC 3.5.1.53]
pvcB (BBK_5353): paerucumarin biosynthesis protein PvcB [K22874; EC 1.14.20.9, 1.14.20.10]
BBK_5352: pyoverdine/dityrosine biosynthesis family protein [K22952; EC 4.1.99.24]
BBK_2596: SCP-2 sterol transfer family protein [K24843]

The pathway described above: Biosynthesis of secondary metabolites - Burkholderia pseudomallei NCTC 13179
KEGG pathway bpk01110

Modules complete in this genome:
Valine/isoleucine biosynthesis, pyruvate => valine / 2-oxobutanoate => isoleucine (M00019)
Cysteine biosynthesis, serine => cysteine (M00021)
Shikimate pathway, phosphoenolpyruvate + erythrose-4P => chorismate (M00022)
Tryptophan biosynthesis, chorismate => tryptophan (M00023)
Phenylalanine biosynthesis, chorismate => phenylpyruvate => phenylalanine (M00024)
Histidine biosynthesis, PRPP => histidine (M00026)
Glyoxylate cycle (M00012)
Ubiquinone biosynthesis, prokaryotes, chorismate (+ polyprenyl-PP) => ubiquinol (M00117)
Pantothenate biosynthesis, valine/L-aspartate => pantothenate (M00119)
Threonine biosynthesis, aspartate => homoserine => threonine (M00018)
Heme biosynthesis, plants and bacteria, glutamate => heme (M00121)
Leucine biosynthesis, 2-oxoisovalerate => 2-oxoisocaproate (M00432)
Pyrrolnitrin biosynthesis, tryptophan => pyrrolnitrin (M00790)
dTDP-L-Rha biosynthesis, Glc-1P => dTDP-L-Rha (M00793)
Ubiquinone biosynthesis, O2-independent, prokaryotes, chorismate (+ polyprenyl-PP) => ubiquinol (M00989)
